SRR9220502.asm1 (Gibbons-Lab/2021_microbiome_course_data): Valine, leucine and isoleucine degradation
Organism: an organism or community that the file does not name
11 reactions and 16 genes.
The model file names no subsystems; reactions are grouped by the subsystem or pathway that their identifiers have in BiGG, VMH, KEGG or MetaCyc, so a group may be only a fragment of its pathway.

- 3-Methylbut-2-enoyl-CoA + ATP + Bicarbonate → 3-Methylglutaconyl-CoA + ADP + H+ + Phosphate in the cytosol. Methylcrotonoyl-CoA carboxylase (EC 6.4.1.4), encoded by k141_112_18.
- 3-Methylglutaconyl-CoA + H2O ⇌ Hydroxymethylglutaryl CoA in the cytosol. Methylglutaconyl-CoA hydratase (EC 4.2.1.18), encoded by k141_116_15 or k141_35_235.
- 3-Methylbut-2-enoyl-CoA + ATP + Bicarbonate → 3-Methylglutaconyl-CoA + ADP + Phosphate + H+ in the cytosol. MCTC_1, encoded by k141_105_20.
- 4-Methyl-2-oxopentanoate + CoA + NAD+ ⇌ CO2 + Isovaleryl-CoA + NADH in the cytosol. 2-oxoisovalerate dehydrogenase (acylating; 4-methyl-2-oxopentaoate) (EC 1.2.1.25), encoded by (k141_108_138 and k141_108_139) or (k141_108_138 and k141_117_22) or (k141_117_22 and k141_118_26).
- 3-Methyl-2-oxobutanoate + CoA + NAD+ → CO2 + Isobutyryl-CoA + NADH in the cytosol. 2-oxoisovalerate dehydrogenase (acylating; 3-methyl-2-oxobutanoate) (EC 1.2.1.25), encoded by (k141_108_138 and k141_108_139) or (k141_108_138 and k141_117_22) or (k141_117_22 and k141_118_26).
- FAD + Isobutyryl-CoA ⇌ 2-Methylprop-2-enoyl-CoA + FADH2 in the cytosol. R02661, encoded by k141_30_275.
- (S)-3-Methyl-2-oxopentanoate + CoA + NAD+ → 2-Methylbutanoyl-CoA + CO2 + NADH in the cytosol. 2-oxoisovalerate dehydrogenase (acylating; 3-methyl-2-oxopentanoate) (EC 1.2.1.25), encoded by (k141_108_138 and k141_108_139) or (k141_108_138 and k141_117_22) or (k141_117_22 and k141_118_26).
- 2-Methylbutanoyl-CoA + FAD → Trans-2-Methylbut-2-enoyl-CoA + FADH2 in the cytosol. 2-oxoisovalerate dehydrogenase (acylating; 3-methyl-2-oxopentanoate) (EC 1.3.99.3), encoded by k141_30_275.
- Trans-2-Methylbut-2-enoyl-CoA + H2O → (S)-3-Hydroxy-2-methylbutyryl-CoA in the cytosol. 2 Methylprop 2 enoyl CoA  2 Methylbut 2 enoyl CoA (EC 4.2.1.17), encoded by k141_108_63 or k141_116_15 or k141_35_235.
- (S)-3-Hydroxy-2-methylbutyryl-CoA + NAD+ ⇌ 2-Methyl-3-acetoacetyl-CoA + H+ + NADH in the cytosol. 3 hydroxyacyl CoA dehydrogenase  2 Methylacetoacetyl CoA (EC 1.1.1.178, 1.1.1.35), encoded by k141_105_5 or k141_123_16 or k141_18_67.
- 2-Methyl-3-acetoacetyl-CoA + CoA → Acetyl-CoA + Propanoyl-CoA in the cytosol. 2-Methylacetyl-CoA thiolase (EC 2.3.1.16, 2.3.1.9), encoded by k141_100_28 or k141_105_6 or k141_116_91.